PHAs Metabolism in an organism or community that the file does not name
Subsystem of SRR9220019.asm1 (Gibbons-Lab/2021_microbiome_course_data), a genome-scale metabolic model of an organism or community that the file does not name. It holds 73 reactions and 3 genes.
The model file names no subsystems; reactions are grouped by the subsystem or pathway that their identifiers have in BiGG, VMH, KEGG or MetaCyc, so a group may be only a fragment of its pathway.

- (R)-3-Hydroxyoctanoyl-[acyl-carrier protein] + Coenzyme A ⇌ Acyl carrier protein + (R)-Hydroxyoctanoyl-CoA in the cytosol. 3 Hydroxyacyl ACPCoA Transacylase, no gene assigned.
- (R)-Hydroxyoctanoyl-CoA + H2O → 3 hydroxyoctanoic acid + Coenzyme A + H+ in the cytosol. R hydroxy acyl CoA thioesterase  C80, encoded by k141_113_42.
- 3 hydroxyoctanoic acid + ATP + Coenzyme A → (R)-Hydroxyoctanoyl-CoA + AMP + Diphosphate in the cytosol. R 3 Hydroxyacid Acyl CoA Synthetase  C80, encoded by k141_37_167.
- 3-Oxooctanoyl-CoA + H+ + Nicotinamide adenine dinucleotide phosphate - reduced ⇌ (R)-Hydroxyoctanoyl-CoA + Nicotinamide adenine dinucleotide phosphate in the cytosol. 3R  3 Hydroxyacyl CoANADP oxidoreductase (EC 1.1.1.36), encoded by k141_54_57.
- ATP + (R)-3-Hydroxybutanoate + Coenzyme A → (R)-3-Hydroxybutyryl-CoA + AMP + Diphosphate in the cytosol. R 3 Hydroxyacid Acyl CoA Synthetase  C40, encoded by k141_37_167.
- 3 Hydroxy 4 acetylthiobutanyl CoA + H2O → 3 Hydroxy 4 acetylthiobutanoic acid + Coenzyme A + H+ in the cytosol. 3 Hydroxy 4 Acetylthiobutanoyl CoA Hydrolase, encoded by k141_113_42.
- 3-Oxodecanoyl-CoA + H+ + Nicotinamide adenine dinucleotide phosphate - reduced ⇌ (R)-Hydroxydecanoyl-CoA + Nicotinamide adenine dinucleotide phosphate in the cytosol. 3R  3 Hydroxyacyl CoANADP oxidoreductase (EC 1.1.1.36), encoded by k141_54_57.
- (R)-Hydroxydecanoyl-CoA + H2O → 3 hydroxydecanoic acid + Coenzyme A + H+ in the cytosol. R hydroxy acyl CoA thioesterase  C100, encoded by k141_113_42.
- 3 hydroxydecanoic acid + ATP + Coenzyme A → (R)-Hydroxydecanoyl-CoA + AMP + Diphosphate in the cytosol. R 3 Hydroxyacid Acyl CoA Synthetase  C100, encoded by k141_37_167.
- 3 oxo 4Z decenoyl CoA + H+ + Nicotinamide adenine dinucleotide phosphate - reduced ⇌ 3 Hydroxy 4Z decenoyl CoA + Nicotinamide adenine dinucleotide phosphate in the cytosol. 3R  3 Hydroxyacyl CoANADP oxidoreductase, encoded by k141_54_57.
- 3 Hydroxy 4Z decenoyl CoA ⇌ 2 trans 4 cis decadienoyl CoA + H2O in the cytosol. 3 hydroxyacyl Coa dehydratase   R  3 hydroxy  4Z  decenyl CoA, no gene assigned.
- 3 Hydroxy 4Z decenoyl CoA + H2O → 3 Hydroxy 4Z decenic acid + Coenzyme A + H+ in the cytosol. R hydroxy phenyl acyl CoA thioesterase  C101, encoded by k141_113_42.
- 3 Hydroxy 4Z decenic acid + ATP + Coenzyme A → 3 Hydroxy 4Z decenoyl CoA + AMP + Diphosphate in the cytosol. R 3 Hydroxyacid Acyl CoA Synthetase  C101, encoded by k141_37_167.
- 3-Oxododecanoyl-CoA + H+ + Nicotinamide adenine dinucleotide phosphate - reduced ⇌ (R)-3-Hydroxydodecanoyl-CoA + Nicotinamide adenine dinucleotide phosphate in the cytosol. R  Hydroxyacyl CoANADP oxidoreductase, encoded by k141_54_57.
- (R)-3-Hydroxydodecanoyl-CoA + H2O → 3 Hydroxydodecanoic acid + Coenzyme A + H+ in the cytosol. R hydroxy acyl CoA thioesterase  C120, encoded by k141_113_42.
- 3 Hydroxydodecanoic acid + ATP + Coenzyme A → (R)-3-Hydroxydodecanoyl-CoA + AMP + Diphosphate in the cytosol. R 3 Hydroxyacid Acyl CoA Synthetase  C120, encoded by k141_37_167.
- 3 oxo 5Z dodedecenyl CoA + H+ + Nicotinamide adenine dinucleotide phosphate - reduced ⇌ (R)-Hydroxydodecanoyl-5-en-CoA + Nicotinamide adenine dinucleotide phosphate in the cytosol. R  Hydroxyacyl CoANADP oxidoreductase, encoded by k141_54_57.
- (R)-Hydroxydodecanoyl-5-en-CoA + H2O → 3 Hydroxydodecanoic 5 en acid + Coenzyme A + H+ in the cytosol. R hydroxy acyl CoA thioesterase  C121, encoded by k141_113_42.
- 3 Hydroxydodecanoic 5 en acid + ATP + Coenzyme A → (R)-Hydroxydodecanoyl-5-en-CoA + AMP + Diphosphate in the cytosol. R 3 Hydroxyacid Acyl CoA Synthetase  C121, encoded by k141_37_167.
- 3 oxo 6Z dodedecenyl CoA + H+ + Nicotinamide adenine dinucleotide phosphate - reduced ⇌ 3 hydroxy 6Z dodedecenyl CoA + Nicotinamide adenine dinucleotide phosphate in the cytosol. R  Hydroxyacyl CoANADP oxidoreductase, encoded by k141_54_57.
- 3 hydroxy 6Z dodedecenyl CoA + H2O → 3 Hydroxydodecanoic 6 en acid + Coenzyme A + H+ in the cytosol. R hydroxy acyl CoA thioesterase  C121d6, encoded by k141_113_42.
- 3 Hydroxydodecanoic 6 en acid + ATP + Coenzyme A → 3 hydroxy 6Z dodedecenyl CoA + AMP + Diphosphate in the cytosol. R 3 Hydroxyacid Acyl CoA Synthetase  C121d6, encoded by k141_37_167.
- 3-Oxotetradecanoyl-CoA + H+ + Nicotinamide adenine dinucleotide phosphate - reduced ⇌ (R)-3-hydroxytetradecanoyl-coa + Nicotinamide adenine dinucleotide phosphate in the cytosol. 3R  3 Hydroxyacyl CoANADP oxidoreductase (EC 1.1.1.36), encoded by k141_54_57.
- (R)-3-hydroxytetradecanoyl-coa + H2O → 3 Hydroxytetradecanoic acid + Coenzyme A + H+ in the cytosol. R hydroxy acyl CoA thioesterase  C140, encoded by k141_113_42.
- 3 Hydroxytetradecanoic acid + ATP + Coenzyme A → (R)-3-hydroxytetradecanoyl-coa + AMP + Diphosphate in the cytosol. R 3 Hydroxyacid Acyl CoA Synthetase  C140, encoded by k141_37_167.
- 3 oxo 5Z tetradecenyl CoA + H+ + Nicotinamide adenine dinucleotide phosphate - reduced ⇌ 3 hydroxy 5Z tetradecenyl CoA + Nicotinamide adenine dinucleotide phosphate in the cytosol. R  Hydroxyacyl CoANADP oxidoreductase, encoded by k141_54_57.
- 3 hydroxy 5Z tetradecenyl CoA + H2O → 3 hydroxy 5Z tetradecenic acid + Coenzyme A + H+ in the cytosol. R hydroxy acyl CoA thioesterase  C141, encoded by k141_113_42.
- 3 hydroxy 5Z tetradecenic acid + ATP + Coenzyme A → 3 hydroxy 5Z tetradecenyl CoA + AMP + Diphosphate in the cytosol. R 3 Hydroxyacid Acyl CoA Synthetase  C141, encoded by k141_37_167.
- 3 oxo 7Z tetradecenyl CoA + H+ + Nicotinamide adenine dinucleotide phosphate - reduced ⇌ (R)-3-hydroxy-cis-myristol-7-eoyl-CoA + Nicotinamide adenine dinucleotide phosphate in the cytosol. R  Hydroxyacyl CoANADP oxidoreductase, encoded by k141_54_57.
- (R)-3-hydroxy-cis-myristol-7-eoyl-CoA + H2O → 3 hydroxy cis myristol 7 en + Coenzyme A + H+ in the cytosol. R hydroxy acyl CoA thioesterase  C141, encoded by k141_113_42.
- 3 hydroxy cis myristol 7 en + ATP + Coenzyme A → (R)-3-hydroxy-cis-myristol-7-eoyl-CoA + AMP + Diphosphate in the cytosol. R 3 Hydroxyacid Acyl CoA Synthetase  C141, encoded by k141_37_167.
- 3 oxo 5Z 8Z tetradec dienyl CoA + H+ + Nicotinamide adenine dinucleotide phosphate - reduced ⇌ 3 hydroxy 5Z 8Z tetradecedienyl CoA + Nicotinamide adenine dinucleotide phosphate in the cytosol. R  Hydroxyacyl CoANADP oxidoreductase, encoded by k141_54_57.
- 3 hydroxy 5Z 8Z tetradecedienyl CoA + H2O → 3 hydroxy 5Z 8Z tetradecedienic acid + Coenzyme A + H+ in the cytosol. R hydroxy acyl CoA thioesterase  C142, encoded by k141_113_42.
- 3 hydroxy 5Z 8Z tetradecedienic acid + ATP + Coenzyme A → 3 hydroxy 5Z 8Z tetradecedienyl CoA + AMP + Diphosphate in the cytosol. R 3 Hydroxyacid Acyl CoA Synthetase  C142, encoded by k141_37_167.
- 3-Oxohexanoyl-CoA + H+ + Nicotinamide adenine dinucleotide phosphate - reduced ⇌ (R)-Hydroxyhexanoyl-CoA + Nicotinamide adenine dinucleotide phosphate in the cytosol. 3R  3 Hydroxyacyl CoANADP oxidoreductase (EC 1.1.1.36), encoded by k141_54_57.
- (R)-Hydroxyhexanoyl-CoA + H2O → 3 hydroxyhexanoic acid + Coenzyme A + H+ in the cytosol. R hydroxy acyl CoA thioesterase  C60, encoded by k141_113_42.
- 3 hydroxyhexanoic acid + ATP + Coenzyme A → (R)-Hydroxyhexanoyl-CoA + AMP + Diphosphate in the cytosol. R 3 Hydroxyacid Acyl CoA Synthetase  C60, encoded by k141_37_167.
- 3 oxoheptanoyl CoA + H+ + Nicotinamide adenine dinucleotide phosphate - reduced ⇌ 3 Hydroxyheptanoyl CoA + Nicotinamide adenine dinucleotide phosphate in the cytosol. 3R  3 Hydroxyacyl CoANADP oxidoreductase, encoded by k141_54_57.
- 3 Hydroxyheptanoyl CoA + H2O → 3 hydroxyheptanoic acid + Coenzyme A + H+ in the cytosol. R hydroxy acyl CoA thioesterase  C70, encoded by k141_113_42.
- 3 hydroxyheptanoic acid + ATP + Coenzyme A → 3 Hydroxyheptanoyl CoA + AMP + Diphosphate in the cytosol. R 3 Hydroxyacid Acyl CoA Synthetase  C70, encoded by k141_37_167.
- 3 Oxononanoyl CoA + H+ + Nicotinamide adenine dinucleotide phosphate - reduced ⇌ 3 Hydroxynonanoyl CoA + Nicotinamide adenine dinucleotide phosphate in the cytosol. 3R  3 Hydroxyacyl CoANADP oxidoreductase, encoded by k141_54_57.
- 3 Hydroxynonanoyl CoA + H2O → 3 hydroxynonanoic acid + Coenzyme A + H+ in the cytosol. R hydroxy acyl CoA thioesterase  C90, encoded by k141_113_42.
- 3 hydroxynonanoic acid + ATP + Coenzyme A → 3 Hydroxynonanoyl CoA + AMP + Diphosphate in the cytosol. R 3 Hydroxyacid Acyl CoA Synthetase  C90, encoded by k141_37_167.
- 3 Oxophenyldecanoyl CoA + H+ + Nicotinamide adenine dinucleotide phosphate - reduced ⇌ 3 Hydroxyphenyldecanoyl CoA + Nicotinamide adenine dinucleotide phosphate in the cytosol. R  Hydroxyacyl CoANADP oxidoreductase, encoded by k141_54_57.
- 3 Hydroxyphenyldecanoyl CoA + H2O → 3 Hydroxy 10 phenyldecanoic acid + Coenzyme A + H+ in the cytosol. R hydroxy phenyl acyl CoA thioesterase  Phenyl C100, encoded by k141_113_42.
- 3 Hydroxy 10 phenyldecanoic acid + ATP + Coenzyme A → 3 Hydroxyphenyldecanoyl CoA + AMP + Diphosphate in the cytosol. R 3 Hydroxyacid Acyl CoA Synthetase  Phenyl C100, encoded by k141_37_167.
- 3 Oxophenylbutanoyl CoA + H+ + Nicotinamide adenine dinucleotide phosphate - reduced ⇌ 3 Hydroxyphenylbutanoyl CoA + Nicotinamide adenine dinucleotide phosphate in the cytosol. R  Hydroxyacyl CoANADP oxidoreductase, encoded by k141_54_57.
- 3 Hydroxyphenylbutanoyl CoA + H2O → 3 Hydroxyphenylbutanoic acid + Coenzyme A + H+ in the cytosol. R hydroxy phenyl acyl CoA thioesterase  Phenyl C40, encoded by k141_113_42.
- 3 Hydroxyphenylbutanoic acid + ATP + Coenzyme A → 3 Hydroxyphenylbutanoyl CoA + AMP + Diphosphate in the cytosol. R 3 Hydroxyacid Acyl CoA Synthetase  Phenyl C40, encoded by k141_37_167.
- 3 Oxophenylpentanoyl CoA + H+ + Nicotinamide adenine dinucleotide phosphate - reduced ⇌ 3 Hydroxyphenylpentanoyl CoA + Nicotinamide adenine dinucleotide phosphate in the cytosol. R  Hydroxyacyl CoANADP oxidoreductase, encoded by k141_54_57.
- 3 Hydroxyphenylpentanoyl CoA + H2O → 3 Hydroxy 5 phenylpentanoic acic + Coenzyme A + H+ in the cytosol. R hydroxy phenyl acyl CoA thioesterase  Phenyl C50, encoded by k141_113_42.
- 3 Hydroxy 5 phenylpentanoic acic + ATP + Coenzyme A → 3 Hydroxyphenylpentanoyl CoA + AMP + Diphosphate in the cytosol. R 3 Hydroxyacid Acyl CoA Synthetase  Phenyl C50, encoded by k141_37_167.
- 3 Oxophenylhexanoyl CoA + H+ + Nicotinamide adenine dinucleotide phosphate - reduced ⇌ 3 Hydroxyphenylhexanoyl CoA + Nicotinamide adenine dinucleotide phosphate in the cytosol. R  Hydroxyacyl CoANADP oxidoreductase, encoded by k141_54_57.
- 3 Hydroxyphenylhexanoyl CoA + H2O → 3 Hydroxy 6 phenylhexanoic acid + Coenzyme A + H+ in the cytosol. R hydroxy phenyl acyl CoA thioesterase  Phenyl C60, encoded by k141_113_42.
- 3 Hydroxy 6 phenylhexanoic acid + ATP + Coenzyme A → 3 Hydroxyphenylhexanoyl CoA + AMP + Diphosphate in the cytosol. R 3 Hydroxyacid Acyl CoA Synthetase  Phenyl C60, encoded by k141_37_167.
- 3 Oxophenylheptanoyl CoA + H+ + Nicotinamide adenine dinucleotide phosphate - reduced ⇌ 3 Hydroxyphenylheptanoyl CoA + Nicotinamide adenine dinucleotide phosphate in the cytosol. R  Hydroxyacyl CoANADP oxidoreductase, encoded by k141_54_57.
- 3 Hydroxyphenylheptanoyl CoA + H2O → 3 Hydroxy 7 phenylheptanoic acid + Coenzyme A + H+ in the cytosol. R hydroxy phenyl acyl CoA thioesterase  Phenyl C70, encoded by k141_113_42.
- 3 Hydroxy 7 phenylheptanoic acid + ATP + Coenzyme A → 3 Hydroxyphenylheptanoyl CoA + AMP + Diphosphate in the cytosol. R 3 Hydroxyacid Acyl CoA Synthetase  Phenyl C70, encoded by k141_37_167.
- 3 Oxophenyloctanoyl CoA + H+ + Nicotinamide adenine dinucleotide phosphate - reduced ⇌ 3 Hydroxyphenyloctanoyl CoA + Nicotinamide adenine dinucleotide phosphate in the cytosol. R  Hydroxyacyl CoANADP oxidoreductase, encoded by k141_54_57.
- 3 Hydroxyphenyloctanoyl CoA + H2O → 3 Hydroxy 8 phenyloctanoic acid + Coenzyme A + H+ in the cytosol. R hydroxy phenyl acyl CoA thioesterase  Phenyl C80, encoded by k141_113_42.
- 3 Hydroxy 8 phenyloctanoic acid + ATP + Coenzyme A → 3 Hydroxyphenyloctanoyl CoA + AMP + Diphosphate in the cytosol. R 3 Hydroxyacid Acyl CoA Synthetase  Phenyl C80, encoded by k141_37_167.
- 3 Oxophenylnonanoyl CoA + H+ + Nicotinamide adenine dinucleotide phosphate - reduced ⇌ 3 Hydroxyphenylnonanoyl CoA + Nicotinamide adenine dinucleotide phosphate in the cytosol. R  Hydroxyacyl CoANADP oxidoreductase, encoded by k141_54_57.
- 3 Hydroxyphenylnonanoyl CoA + H2O → 3 Hydroxy 9 phenylnonanoic acid + Coenzyme A + H+ in the cytosol. R hydroxy phenyl acyl CoA thioesterase  Phenyl C90, encoded by k141_113_42.
- 3 Hydroxy 9 phenylnonanoic acid + ATP + Coenzyme A → 3 Hydroxyphenylnonanoyl CoA + AMP + Diphosphate in the cytosol. R 3 Hydroxyacid Acyl CoA Synthetase  Phenyl C90, encoded by k141_37_167.
- 3 Oxo 6 acetylthiohexanoyl CoA + H+ + Nicotinamide adenine dinucleotide phosphate - reduced ⇌ 3 Hydroxy 6 acetylthiohexanoyl CoA + Nicotinamide adenine dinucleotide phosphate in the cytosol. R  Hydroxyacyl CoANADP oxidoreductase, encoded by k141_54_57.
- 3 Hydroxy 6 acetylthiohexanoyl CoA + H2O → 3 Hydroxy 6acetylthiohexanoic acid + Coenzyme A + H+ in the cytosol. R hydroxy acetylthio acyl CoA thioesterase  Acetylthio C60, encoded by k141_113_42.
- 3 Hydroxy 6acetylthiohexanoic acid + ATP + Coenzyme A → 3 Hydroxy 6 acetylthiohexanoyl CoA + AMP + Diphosphate in the cytosol. R 3 Hydroxyacid Acyl CoA Synthetase  Acetylthio C60, encoded by k141_37_167.
- 3 Hydroxyhexadecanoic acid + ATP + Coenzyme A → 3 Hydroxyhexadecanoyl CoA + AMP + Diphosphate in the cytosol. R 3 Hydroxyacid Acyl CoA Synthetase  C160, encoded by k141_37_167.
- 3 Hydroxyhexadecanoyl CoA + H2O → 3 Hydroxyhexadecanoic acid + Coenzyme A + H+ in the cytosol. R hydroxy acyl CoA thioesterase  C160, encoded by k141_113_42.
- 3 Hydroxypentanoic acid + ATP + Coenzyme A → 3 Hydroxpypentoyl CoA + AMP + Diphosphate in the cytosol. R 3 Hydroxyacid Acyl CoA Synthetase  C50, encoded by k141_37_167.
- 3 Hydroxpypentoyl CoA + H2O → 3 Hydroxypentanoic acid + Coenzyme A + H+ in the cytosol. R hydroxy acyl CoA thioesterase  C50, encoded by k141_113_42.
- 3 Hydroxy 4 acetylthiobutanoic acid + ATP + Coenzyme A → 3 Hydroxy 4 acetylthiobutanyl CoA + AMP + Diphosphate in the cytosol. R 3 Hydroxyacid Acyl CoA Synthetase  Acetylthio C40, encoded by k141_37_167.
- 3 Hydroxy 4 acetylthiobutanyl CoA + H2O → 3 Hydroxy 4 acetylthiobutanoic acid + Coenzyme A + H+ in the cytosol. R hydroxy acetylthio acyl CoA thioesterase  Acetylthio C40, encoded by k141_113_42.